A KEGG organism pathway
Organism: Terrabacter sp. C0L_2 (Prokaryotes > Bacteria > Actinomycetota > Terrabacter)
Projected from a reference pathway through KEGG orthologs, so not all of it need apply to this organism.

Reaction sequence 1 (genes listed for only part of it)
1) Palmitoyl-CoA => trans-Hexadec-2-enoyl-CoA. Palmitoyl-CoA + FAD <=> trans-Hexadec-2-enoyl-CoA + FADH2 (R01279, EC 1.3.3.6, 1.3.8.7). Catalysed by acyl-CoA oxidase: U5C87_15180; acyl-CoA dehydrogenase: U5C87_00895, U5C87_00900, U5C87_07165.
2) trans-Hexadec-2-enoyl-CoA <=> (S)-3-Hydroxyhexadecanoyl-CoA. (S)-3-Hydroxyhexadecanoyl-CoA <=> trans-Hexadec-2-enoyl-CoA + H2O (R04738, EC 4.2.1.17). Catalysed by enoyl-CoA hydratase: U5C87_07170, U5C87_19705.
3) (S)-3-Hydroxyhexadecanoyl-CoA <=> 3-Oxopalmitoyl-CoA. Reaction R04737. No gene is listed for this step.
4) 3-Oxopalmitoyl-CoA <=> Tetradecanoyl-CoA + Acetyl-CoA. Tetradecanoyl-CoA + Acetyl-CoA <=> CoA + 3-Oxopalmitoyl-CoA (R03991, EC 2.3.1.16). Catalysed by acetyl-CoA acyltransferase: U5C87_15455.
5) Tetradecanoyl-CoA => trans-Tetradec-2-enoyl-CoA. Tetradecanoyl-CoA + FAD <=> trans-Tetradec-2-enoyl-CoA + FADH2 (R03990, EC 1.3.3.6, 1.3.8.7). Catalysed by acyl-CoA oxidase: U5C87_15180; acyl-CoA dehydrogenase: U5C87_00895, U5C87_00900, U5C87_07165.
6) trans-Tetradec-2-enoyl-CoA <=> (S)-3-Hydroxytetradecanoyl-CoA. (S)-3-Hydroxytetradecanoyl-CoA <=> trans-Tetradec-2-enoyl-CoA + H2O (R04740, EC 4.2.1.17). Catalysed by enoyl-CoA hydratase: U5C87_07170, U5C87_19705.
7) (S)-3-Hydroxytetradecanoyl-CoA <=> 3-Oxotetradecanoyl-CoA. Reaction R04739. No gene is listed for this step.
8) 3-Oxotetradecanoyl-CoA <=> Lauroyl-CoA + Acetyl-CoA. Lauroyl-CoA + Acetyl-CoA <=> CoA + 3-Oxotetradecanoyl-CoA (R03858, EC 2.3.1.16). Catalysed by acetyl-CoA acyltransferase: U5C87_15455.
9) Lauroyl-CoA => 2-trans-Dodecenoyl-CoA. Lauroyl-CoA + FAD <=> 2-trans-Dodecenoyl-CoA + FADH2 (R03857, EC 1.3.3.6, 1.3.8.7). Catalysed by acyl-CoA oxidase: U5C87_15180; acyl-CoA dehydrogenase: U5C87_00895, U5C87_00900, U5C87_07165.
10) 2-trans-Dodecenoyl-CoA <=> (S)-3-Hydroxydodecanoyl-CoA. (S)-3-Hydroxydodecanoyl-CoA <=> 2-trans-Dodecenoyl-CoA + H2O (R04170, EC 4.2.1.17). Catalysed by enoyl-CoA hydratase: U5C87_07170, U5C87_19705.
11) (S)-3-Hydroxydodecanoyl-CoA <=> 3-Oxododecanoyl-CoA. Reaction R04741. No gene is listed for this step.
12) 3-Oxododecanoyl-CoA <=> Decanoyl-CoA + Acetyl-CoA. Decanoyl-CoA + Acetyl-CoA <=> CoA + 3-Oxododecanoyl-CoA (R04742, EC 2.3.1.16). Catalysed by acetyl-CoA acyltransferase: U5C87_15455.
13) Decanoyl-CoA => trans-Dec-2-enoyl-CoA. Decanoyl-CoA + FAD <=> trans-Dec-2-enoyl-CoA + FADH2 (R04754, EC 1.3.3.6, 1.3.8.7). Catalysed by acyl-CoA oxidase: U5C87_15180; acyl-CoA dehydrogenase: U5C87_00895, U5C87_00900, U5C87_07165.
14) trans-Dec-2-enoyl-CoA <=> (S)-Hydroxydecanoyl-CoA. (S)-Hydroxydecanoyl-CoA <=> trans-Dec-2-enoyl-CoA + H2O (R04744, EC 4.2.1.17). Catalysed by enoyl-CoA hydratase: U5C87_07170, U5C87_19705.
15) (S)-Hydroxydecanoyl-CoA <=> 3-Oxodecanoyl-CoA. Reaction R04743. No gene is listed for this step.
16) 3-Oxodecanoyl-CoA <=> Octanoyl-CoA + Acetyl-CoA. Octanoyl-CoA + Acetyl-CoA <=> CoA + 3-Oxodecanoyl-CoA (R03778, EC 2.3.1.16). Catalysed by acetyl-CoA acyltransferase: U5C87_15455.
17) Octanoyl-CoA => trans-Oct-2-enoyl-CoA. Octanoyl-CoA + FAD <=> trans-Oct-2-enoyl-CoA + FADH2 (R03777, EC 1.3.3.6, 1.3.8.7). Catalysed by acyl-CoA oxidase: U5C87_15180; acyl-CoA dehydrogenase: U5C87_00895, U5C87_00900, U5C87_07165.
18) trans-Oct-2-enoyl-CoA <=> (S)-3-Hydroxyoctanoyl-CoA. (S)-3-Hydroxyoctanoyl-CoA <=> trans-Oct-2-enoyl-CoA + H2O (R04746, EC 4.2.1.17). Catalysed by enoyl-CoA hydratase: U5C87_07170, U5C87_19705.
19) (S)-3-Hydroxyoctanoyl-CoA <=> 3-Oxooctanoyl-CoA. Reaction R04745. No gene is listed for this step.
20) 3-Oxooctanoyl-CoA <=> Hexanoyl-CoA + Acetyl-CoA. Hexanoyl-CoA + Acetyl-CoA <=> CoA + 3-Oxooctanoyl-CoA (R04747, EC 2.3.1.16). Catalysed by acetyl-CoA acyltransferase: U5C87_15455.
21) Hexanoyl-CoA => trans-Hex-2-enoyl-CoA. Hexanoyl-CoA + FAD <=> trans-Hex-2-enoyl-CoA + FADH2 (R04751, EC 1.3.3.6, 1.3.8.7). Catalysed by acyl-CoA oxidase: U5C87_15180; acyl-CoA dehydrogenase: U5C87_00895, U5C87_00900, U5C87_07165.
22) trans-Hex-2-enoyl-CoA <=> (S)-Hydroxyhexanoyl-CoA. (S)-Hydroxyhexanoyl-CoA <=> trans-Hex-2-enoyl-CoA + H2O (R04749, EC 4.2.1.17). Catalysed by enoyl-CoA hydratase: U5C87_07170, U5C87_19705.
23) (S)-Hydroxyhexanoyl-CoA <=> 3-Oxohexanoyl-CoA. Reaction R04748. No gene is listed for this step.
24) 3-Oxohexanoyl-CoA <=> Butanoyl-CoA + Acetyl-CoA. Acetyl-CoA + Butanoyl-CoA <=> CoA + 3-Oxohexanoyl-CoA (R01177, EC 2.3.1.16, 2.3.1.9). Catalysed by acetyl-CoA C-acetyltransferase: U5C87_10030, U5C87_15170, U5C87_19795, U5C87_20670; acetyl-CoA acyltransferase: U5C87_15455.
25) Butanoyl-CoA <=> Crotonoyl-CoA. Butanoyl-CoA + FAD <=> FADH2 + Crotonoyl-CoA (R01175, EC 1.3.3.6, 1.3.8.7). Catalysed by acyl-CoA oxidase: U5C87_15180; acyl-CoA dehydrogenase: U5C87_00895, U5C87_00900, U5C87_07165.
26) Crotonoyl-CoA <=> (S)-3-Hydroxybutanoyl-CoA. (S)-3-Hydroxybutanoyl-CoA <=> Crotonoyl-CoA + H2O (R03026, EC 4.2.1.17). Catalysed by enoyl-CoA hydratase: U5C87_07170, U5C87_19705.
27) (S)-3-Hydroxybutanoyl-CoA <=> Acetoacetyl-CoA. Reaction R01975. No gene is listed for this step.
28) Acetoacetyl-CoA <=> Acetyl-CoA. 2 Acetyl-CoA <=> CoA + Acetoacetyl-CoA (R00238, EC 2.3.1.16, 2.3.1.9). Catalysed by acetyl-CoA C-acetyltransferase: U5C87_10030, U5C87_15170, U5C87_19795, U5C87_20670; acetyl-CoA acyltransferase: U5C87_15455.

Reaction sequence 2 (genes listed for only part of it)
1) Acetyl-CoA => Malonyl-CoA. ATP + Acetyl-CoA + HCO3- <=> ADP + Orthophosphate + Malonyl-CoA (R00742, EC 6.4.1.2). Catalysed by acetyl-CoA/propionyl-CoA/long-chain acyl-CoA carboxylase, biotin carboxylase, biotin carboxyl carrier protein: U5C87_11265.
2) Malonyl-CoA => Malonyl-[acyl-carrier protein]. Malonyl-CoA + Acyl-carrier protein <=> CoA + Malonyl-[acyl-carrier protein] (R01626, EC 2.3.1.39). Catalysed by [acyl-carrier-protein] S-malonyltransferase: U5C87_17505.
3) From the substrate of step 1: Acetyl-CoA => Acetyl-[acyl-carrier protein]. Reaction R01624. No gene is listed for this step.
4) Acetyl-[acyl-carrier protein] + Malonyl-[acyl-carrier protein] => Acetoacetyl-[acp]. Acetyl-[acyl-carrier protein] + Malonyl-[acyl-carrier protein] <=> Acetoacetyl-[acp] + CO2 + Acyl-carrier protein (R04355, EC 2.3.1.179). Catalysed by 3-oxoacyl-[acyl-carrier-protein] synthase II: fabF (U5C87_17520).
* Alternative to steps 3-4: Acetyl-CoA + Malonyl-[acyl-carrier protein] => Acetoacetyl-[acp]. Acetyl-CoA + Malonyl-[acyl-carrier protein] <=> Acetoacetyl-[acp] + CoA + CO2 (R10707, EC 2.3.1.180). Catalysed by 3-oxoacyl-[acyl-carrier-protein] synthase III: U5C87_17510.

Further reactions
* Acetoacetyl-[acp] => (3R)-3-Hydroxybutanoyl-[acyl-carrier protein]. (3R)-3-Hydroxybutanoyl-[acyl-carrier protein] + NADP+ <=> Acetoacetyl-[acp] + NADPH + H+ (R04533, EC 1.1.1.100). Catalysed by 3-oxoacyl-[acyl-carrier protein] reductase: fabG (U5C87_00910), fabG (U5C87_14300), U5C87_15165, U5C87_18930, U5C87_19695.
* Butyryl-[acp] + Malonyl-[acyl-carrier protein] => 3-Oxohexanoyl-[acp]. Butyryl-[acp] + Malonyl-[acyl-carrier protein] <=> 3-Oxohexanoyl-[acp] + CO2 + Acyl-carrier protein (R04952, EC 2.3.1.179). Catalysed by 3-oxoacyl-[acyl-carrier-protein] synthase II: fabF.
* 3-Oxohexanoyl-[acp] => (3R)-3-Hydroxyhexanoyl-[acyl-carrier protein]. (3R)-3-Hydroxyhexanoyl-[acyl-carrier protein] + NADP+ <=> 3-Oxohexanoyl-[acp] + NADPH + H+ (R04953, EC 1.1.1.100). Catalysed by 3-oxoacyl-[acyl-carrier protein] reductase: fabG, U5C87_15165, U5C87_18930, U5C87_19695.
* Hexanoyl-[acp] + Malonyl-[acyl-carrier protein] => 3-Oxooctanoyl-[acp]. Hexanoyl-[acp] + Malonyl-[acyl-carrier protein] <=> 3-Oxooctanoyl-[acp] + CO2 + Acyl-carrier protein (R04957, EC 2.3.1.179). Catalysed by 3-oxoacyl-[acyl-carrier-protein] synthase II: fabF.
* 3-Oxooctanoyl-[acp] => (3R)-3-Hydroxyoctanoyl-[acyl-carrier protein]. (3R)-3-Hydroxyoctanoyl-[acyl-carrier protein] + NADP+ <=> 3-Oxooctanoyl-[acp] + NADPH + H+ (R04536, EC 1.1.1.100). Catalysed by 3-oxoacyl-[acyl-carrier protein] reductase: fabG, U5C87_15165, U5C87_18930, U5C87_19695.
* Octanoyl-[acp] + Malonyl-[acyl-carrier protein] => 3-Oxodecanoyl-[acp]. Octanoyl-[acp] + Malonyl-[acyl-carrier protein] <=> 3-Oxodecanoyl-[acp] + CO2 + Acyl-carrier protein (R04960, EC 2.3.1.179). Catalysed by 3-oxoacyl-[acyl-carrier-protein] synthase II: fabF.
* 3-Oxodecanoyl-[acp] => (3R)-3-Hydroxydecanoyl-[acyl-carrier protein]. (3R)-3-Hydroxydecanoyl-[acyl-carrier protein] + NADP+ <=> 3-Oxodecanoyl-[acp] + NADPH (R04534, EC 1.1.1.100). Catalysed by 3-oxoacyl-[acyl-carrier protein] reductase: fabG, U5C87_15165, U5C87_18930, U5C87_19695.
* Decanoyl-[acp] + Malonyl-[acyl-carrier protein] => 3-Oxododecanoyl-[acp]. Decanoyl-[acp] + Malonyl-[acyl-carrier protein] <=> 3-Oxododecanoyl-[acp] + CO2 + Acyl-carrier protein (R04963, EC 2.3.1.179). Catalysed by 3-oxoacyl-[acyl-carrier-protein] synthase II: fabF.
* 3-Oxododecanoyl-[acp] => (3R)-3-Hydroxydodecanoyl-[acyl-carrier protein]. (3R)-3-Hydroxydodecanoyl-[acyl-carrier protein] + NADP+ <=> 3-Oxododecanoyl-[acp] + NADPH + H+ (R04964, EC 1.1.1.100). Catalysed by 3-oxoacyl-[acyl-carrier protein] reductase: fabG, U5C87_15165, U5C87_18930, U5C87_19695.
* Dodecanoyl-[acyl-carrier protein] + Malonyl-[acyl-carrier protein] => 3-Oxotetradecanoyl-[acp]. Dodecanoyl-[acyl-carrier protein] + Malonyl-[acyl-carrier protein] <=> 3-Oxotetradecanoyl-[acp] + CO2 + Acyl-carrier protein (R04726, EC 2.3.1.179). Catalysed by 3-oxoacyl-[acyl-carrier-protein] synthase II: fabF.
* 3-Oxotetradecanoyl-[acp] => (3R)-3-Hydroxytetradecanoyl-[acyl-carrier protein]. (3R)-3-Hydroxytetradecanoyl-[acyl-carrier protein] + NADP+ <=> 3-Oxotetradecanoyl-[acp] + NADPH + H+ (R04566, EC 1.1.1.100). Catalysed by 3-oxoacyl-[acyl-carrier protein] reductase: fabG, U5C87_15165, U5C87_18930, U5C87_19695.
* Tetradecanoyl-[acp] + Malonyl-[acyl-carrier protein] => 3-Oxohexadecanoyl-[acp]. Tetradecanoyl-[acp] + Malonyl-[acyl-carrier protein] <=> 3-Oxohexadecanoyl-[acp] + CO2 + Acyl-carrier protein (R04968, EC 2.3.1.179). Catalysed by 3-oxoacyl-[acyl-carrier-protein] synthase II: fabF.
* 3-Oxohexadecanoyl-[acp] => (3R)-3-Hydroxypalmitoyl-[acyl-carrier protein]. (3R)-3-Hydroxypalmitoyl-[acyl-carrier protein] + NADP+ <=> 3-Oxohexadecanoyl-[acp] + NADPH + H+ (R04543, EC 1.1.1.100). Catalysed by 3-oxoacyl-[acyl-carrier protein] reductase: fabG, U5C87_15165, U5C87_18930, U5C87_19695.
* (6Z,9Z,12Z,15Z,18Z,21Z)-Tetracosahexaenoyl-CoA => (2E,6Z,9Z,12Z,15Z,18Z,21Z)-Tetracosaheptaenoyl-CoA. (6Z,9Z,12Z,15Z,18Z,21Z)-Tetracosahexaenoyl-CoA + Oxygen <=> (2E,6Z,9Z,12Z,15Z,18Z,21Z)-Tetracosaheptaenoyl-CoA + Hydrogen peroxide (R07934, EC 1.3.3.6). Catalysed by acyl-CoA oxidase: U5C87_15180.
* (6Z,9Z,12Z,15Z,18Z)-Tetracosapentaenoyl-CoA => (2E,6Z,9Z,12Z,15Z,18Z)-Tetracosahexaenoyl-CoA. (6Z,9Z,12Z,15Z,18Z)-Tetracosapentaenoyl-CoA + Oxygen <=> (2E,6Z,9Z,12Z,15Z,18Z)-Tetracosahexaenoyl-CoA + Hydrogen peroxide (R07950, EC 1.3.3.6). Catalysed by acyl-CoA oxidase: U5C87_15180.
* Hexadecanoic acid => Palmitoyl-CoA. ATP + Hexadecanoic acid + CoA <=> AMP + Palmitoyl-CoA + Diphosphate (R01280, EC 6.2.1.3). Catalysed by long-chain-fatty-acid---CoA ligase: U5C87_10530, U5C87_16570, U5C87_18615, U5C87_19650.
* Hexadecanoyl-[acp] => 3-Oxostearoyl-[acp]. Hexadecanoyl-[acp] + Malonyl-[acyl-carrier protein] <=> 3-Oxostearoyl-[acp] + Acyl-carrier protein + CO2 (R07762, EC 2.3.1.179). Catalysed by 3-oxoacyl-[acyl-carrier-protein] synthase II: fabF.
* 3-Oxostearoyl-[acp] => (3R)-3-Hydroxyoctadecanoyl-[acyl-carrier protein]. 3-Oxostearoyl-[acp] + NADPH + H+ <=> (3R)-3-Hydroxyoctadecanoyl-[acyl-carrier protein] + NADP+ (R07763, EC 1.1.1.100). Catalysed by 3-oxoacyl-[acyl-carrier protein] reductase: fabG, U5C87_15165, U5C87_18930, U5C87_19695.
* Links Stearoyl-CoA and Oleoyl-CoA. Stearoyl-CoA + NADPH + H+ + Oxygen <=> Oleoyl-CoA + NADP+ + 2 H2O (R12048, EC 1.14.19.-). Catalysed by NADPH-dependent stearoyl-CoA 9-desaturase: U5C87_00625, U5C87_01755; stearoyl-CoA 9-desaturase NADPH oxidoreductase: U5C87_00620, U5C87_01750.

The pathway described above: Fatty acid metabolism - Terrabacter sp. C0L_2
KEGG pathway ted01212
Class: Pathway map

Modules complete in this genome
* beta-Oxidation, acyl-CoA synthesis (M00086)
